One subsystem of GCF_000016525.1-checkpoint (canc1993/cheshire-gapfilling), a genome-scale metabolic model of an organism or community that the file does not name: 14 reactions and 19 genes.
The model file names no subsystems; reactions are grouped by the subsystem or pathway that their identifiers have in BiGG, VMH, KEGG or MetaCyc, so a group may be only a fragment of its pathway.

- 2-Oxobutanoate + H+ + Pyruvate => (S)-2-Aceto-2-hydroxybutanoate + CO2 in the cytosol. 2-aceto-2-hydroxybutanoate synthase (EC 2.2.1.6), encoded by G_WP_004032708_1 or WP_004036079.1 or WP_011953858.1 or WP_011954046.1 or (G_WP_004032708_1 and WP_004036079.1) or (G_WP_004032708_1 and WP_011954046.1) or (G_WP_004036079_1 and WP_011953858.1).
- (S)-2-Aceto-2-hydroxybutanoate + H+ + NADPH <=> (R)-2,3-Dihydroxy-3-methylpentanoate + NADP+ in the cytosol. Ketol-acid reductoisomerase (2-Acetolactate) (EC 1.1.1.86), encoded by WP_004032710.1.
- (R)-2,3-Dihydroxy-3-methylpentanoate => (S)-3-Methyl-2-oxopentanoate + H2O in the cytosol. Dihydroxy-acid dehydratase (2,3-dihydroxy-3-methylpentanoate) (EC 4.2.1.9), encoded by WP_011954376.1.
- 2-Oxoglutarate + L-Isoleucine <=> (S)-3-Methyl-2-oxopentanoate + L-Glutamate in the cytosol. Isoleucine transaminase (EC 2.6.1.42), encoded by WP_011954351.1.
- 4-Methyl-2-oxopentanoate + L-Glutamate => 2-Oxoglutarate + L-Leucine in the cytosol. Leucine transaminase (irreversible) (EC 2.6.1.67), encoded by WP_011954351.1.
- 2-Oxoglutarate + L-Valine <=> 3-Methyl-2-oxobutanoate + L-Glutamate in the cytosol. Valine transaminase (EC 2.6.1.6), encoded by WP_011954351.1.
- 3-Methyl-2-oxobutanoate + Acetyl-CoA + H2O => 3-Carboxy-3-hydroxy-4-methylpentanoate + CoA + H+ in the cytosol. 2-isopropylmalate synthase (EC 2.3.3.13), encoded by G_WP_004032480_1 or WP_004032677.1 or WP_004034698.1.
- 2-Isopropylmaleate + H2O <=> 3-Carboxy-3-hydroxy-4-methylpentanoate in the cytosol. 2-isopropylmalate hydratase (EC 4.2.1.33), encoded by G_WP_011954066_1 or WP_011954122.1 or WP_011954422.1 or WP_011954423.1 or (G_WP_011954066_1 and WP_011954122.1) or (G_WP_011954122_1 and WP_011954422.1) or (G_WP_011954122_1 and WP_011954423.1) or (G_WP_011954422_1 and WP_011954423.1).
- H+ + 2 Pyruvate => (S)-2-Acetolactate + CO2 in the cytosol. Acetolactate synthase (EC 2.2.1.6), encoded by G_WP_004032708_1 or WP_004036079.1 or WP_011953858.1 or WP_011954046.1 or (G_WP_004032708_1 and WP_004036079.1) or (G_WP_004032708_1 and WP_011954046.1) or (G_WP_004036079_1 and WP_011953858.1).
- (R)-2,3-Dihydroxy-3-methylbutanoate + NADP+ <=> (S)-2-Acetolactate + H+ + NADPH in the cytosol. Ketol-acid reductoisomerase (2,3-dihydroxy-3-methylbutanoate) (EC 1.1.1.86), encoded by WP_004032710.1.
- (R)-2,3-Dihydroxy-3-methylbutanoate => 3-Methyl-2-oxobutanoate + H2O in the cytosol. Dihydroxy-acid dehydratase (2,3-dihydroxy-3-methylbutanoate) (EC 4.2.1.9), encoded by WP_011954376.1.
- 3-Carboxy-2-hydroxy-4-methylpentanoate + NAD+ => 3-Carboxy-4-methyl-2-oxopentanoate + H+ + NADH in the cytosol. 3-isopropylmalate dehydrogenase (EC 1.1.1.85), encoded by WP_011954421.1.
- 3-Carboxy-4-methyl-2-oxopentanoate + H+ => 4-Methyl-2-oxopentanoate + CO2 in the cytosol. 2-Oxo-4-methyl-3-carboxypentanoate decarboxylation (EC 1.1.1.85), encoded by G_WP_011954421_1 (can also be spontaneous).
- 3-Carboxy-2-hydroxy-4-methylpentanoate <=> 2-Isopropylmaleate + H2O in the cytosol. 3-isopropylmalate dehydratase (EC 4.2.1.33), encoded by G_WP_011954066_1 or WP_011954122.1 or WP_011954422.1 or WP_011954423.1 or (G_WP_011954066_1 and WP_011954122.1) or (G_WP_011954122_1 and WP_011954422.1) or (G_WP_011954122_1 and WP_011954423.1) or (G_WP_011954422_1 and WP_011954423.1).

Subsystem: Valine, leucine, and isoleucine metabolism